filtered-Reactions.tbl (DriesClose/Validation-PaRMMoSaHN): ubiquinol-7 biosynthesis (prokaryotic)
Organism: an organism or community that the file does not name
4 reactions and 1 gene.

- S-Adenosyl-L-methionine + 2-Hexaprenyl-6-methoxy-1,4-benzoquinone => H+ + S-Adenosyl-homocysteine + 2-Hexaprenyl-3-methyl-6-methoxy-1,4-benzoquinone in the cytosol. rxn03391 (EC 2.1.1.201), encoded by KDHFCO_03975. KEGG R04983; MetaNetX MNXR109269.
- S-Adenosyl-L-methionine + 2-Octaprenyl-6-methoxy-1,4-benzoquinone => H+ + S-Adenosyl-homocysteine + 2-Octaprenyl-3-methyl-6-methoxy-1,4-benzoquinone in the cytosol. rxn03397_c0 (EC 2.1.1.201), encoded by KDHFCO_03975. KEGG R04990; MetaNetX MNXR105158.
- S-Adenosyl-L-methionine + 2-Octaprenyl-6-methoxy-1,4-benzoquinol => H+ + S-Adenosyl-homocysteine + 2-Octaprenyl3-methyl-6-methoxy- 1,4-benzoquinol in the cytosol. 2-Octaprenyl-6-methoxy-benzoquinol methylase (EC 2.1.1.201), encoded by KDHFCO_03975.
- S-Adenosyl-L-methionine + 2-Polyprenyl-6-methoxy-1,4-benzoquinone => H+ + S-Adenosyl-homocysteine + 2-Polyprenyl-3-methyl-6-methoxy-1,4-benzoquinone in the cytosol. R08774 (EC 2.1.1.201), encoded by KDHFCO_03975.